chorismate biosynthesis from 3-dehydroquinate in an organism or community that the file does not name
Subsystem of Generated by homology with MetaCyc database (JunGeng/Microbiota-D3), a genome-scale metabolic model of an organism or community that the file does not name. It holds 4 reactions and 4 genes.

1. 3-dehydroquinate dehydratase, EC 4.2.1.10
   3-dehydroquinate <=> 3-dehydroshikimate + H2O  (system)
   Genes: WP_004606240.1
   Rhea 21099; KEGG R03084

2. shikimate dehydrogenase, EC 1.1.1.282
   NAD(P)+ + shikimate => 3-dehydroshikimate + NADH-P-OR-NOP + H+  (system)
   Genes: WP_004606243.1
   Rhea 17744; KEGG R06847

3. 5-enolpyruvoylshikimate-3-phosphate synthase;3-phosphoshikimate 1-carboxyvinyltransferase, EC 2.5.1.19
   phosphoenolpyruvate + shikimate 3-phosphate <=> 5-enolpyruvoyl-shikimate 3-phosphate + phosphate  (system)
   Genes: WP_004608291.1
   Rhea 21259; KEGG R03460

4. chorismate synthase, EC 4.2.3.5
   5-enolpyruvoyl-shikimate 3-phosphate => chorismate + phosphate  (system)
   Genes: WP_009248970.1
   Rhea 21021; KEGG R01714

Genes: WP_009248970.1, WP_004606240.1, WP_004606243.1, WP_004608291.1